# De Novo Triacylglycerol Biosynthesis TG(a-21:0/a-17:0/14:0) (SMP0038302, PW039206)

Organism: Homo sapiens
Category: Metabolic

## Description
A triglyceride (TG, triacylglycerol, TAG, or triacylglyceride) is an ester derived from glycerol and three fatty acids. Triglycerides are the main constituents of body fat in humans and other animals, as well as vegetable fat. They are also present in the blood to enable the bidirectional transference of adipose fat and blood glucose from the liver, and are a major component of human skin oils. (Wikipedia) De novo biosynthesis of triglycerides is also known as the phosphatidic acid pathway, and it is mainly associated with the liver and adipose tissue. All membrane-localized enzymes are coloured dark green in the image. First, dihydroxyacetone phosphate (or glycerone phosphate) from glycolysis is used by the cytosolic enzyme glycerol-3-phosphate dehydrogenase [NAD(+)] to synthesize sn-glycerol 3-phosphate. Second, the mitochondrial outer membrane enzyme glycerol-3-phosphate acyltransferase esterifies an acyl-group to the sn-1 position of sn-glycerol 3-phosphate to form 1-acyl-sn-glycerol 3-phosphate (lysophosphatidic acid or LPA). The next three steps are localized to the endoplasmic reticulum membrane. The enzyme 1-acyl-sn-glycerol-3-phosphate acyltransferase converts LPA into phosphatidic acid (1,2-diacyl-sn-glycerol 3-phosphate) by esterifying an acyl-group to the sn-2 position of the glycerol backbone. Next, magnesium-dependent phosphatidate phosphatase catalyzes the conversion of phosphatidic acid into diacylglycerol. Last, the enzyme diacylglycerol O-acyltransferase synthesizes triacylglycerol from diacylglycerol and a fatty acyl-CoA.

## Proteins
Glycerol-3-phosphate acyltransferase 1, mitochondrial (GPAM, Q9HCL2); Glycerol-3-phosphate dehydrogenase [NAD(+)], cytoplasmic (GPD1, P21695); 1-acyl-sn-glycerol-3-phosphate acyltransferase alpha (AGPAT1, Q99943); Diacylglycerol O-acyltransferase 1 (DGAT1, O75907); Phosphatidate phosphatase LPIN1 (LPIN1, Q14693)

## Metabolites
Anteisoheneicosanoyl-CoA; Anteisoheptadecanoyl-CoA; Coenzyme A; DG(a-21:0/a-17:0/0:0); Dihydroxyacetone phosphate; Glycerol 3-phosphate; Hydrogen Ion; LPA(a-21:0/0:0); NAD; NADH; PA(a-21:0/a-17:0); Phosphate; TG(a-21:0/a-17:0/14:0); Tetradecanoyl-CoA; Water

## Steps
1. NADH + Dihydroxyacetone phosphate + Hydrogen Ion => NAD + Glycerol 3-phosphate; catalyst: Glycerol-3-phosphate dehydrogenase [NAD(+)], cytoplasmic (GPD1)
2. Anteisoheneicosanoyl-CoA + Glycerol 3-phosphate => Coenzyme A + LPA(a-21:0/0:0); catalyst: Glycerol-3-phosphate acyltransferase 1, mitochondrial (GPAM)
3. Anteisoheptadecanoyl-CoA + LPA(a-21:0/0:0) => Coenzyme A + PA(a-21:0/a-17:0); catalyst: 1-acyl-sn-glycerol-3-phosphate acyltransferase alpha (AGPAT1)
4. Water + PA(a-21:0/a-17:0) => DG(a-21:0/a-17:0/0:0) + Phosphate; catalyst: Phosphatidate phosphatase LPIN1 (LPIN1)
5. DG(a-21:0/a-17:0/0:0) + Tetradecanoyl-CoA => Coenzyme A + TG(a-21:0/a-17:0/14:0); catalyst: Diacylglycerol O-acyltransferase 1 (DGAT1)

## Linked pathways
Glycolysis via Dihydroxyacetone phosphate

## References
PMID 18238778, PMID 21873652, PMID 16214399, PMID 8944226, PMID 24549054, PMID 7772607, PMID 14702039, PMID 17974005